Aliivibrio_sp_A37_bc81_testmultiplegenomes (TheMEMOLab/SalmonMicrobialGenomeAtlas_SMGA): Phenylalanine metabolism
Organism: an organism or community that the file does not name
11 reactions and 15 genes.

reaction | equation | compartment | EC | gene rule | PMID
3-deoxy-D-arabino-heptulosonate 7-phosphate synthetase | D-Erythrose 4-phosphate + H2O + Phosphoenolpyruvate => 2-Dehydro-3-deoxy-D-arabino-heptonate 7-phosphate + phosphate | cytosol | 2.5.1.54 | Aliivibrio_sp._A37_bc81__testmultiplegenomes.RAST.CDS.647 or Aliivibrio_sp._A37_bc81__testmultiplegenomes.RAST.CDS.2623 or Aliivibrio_sp._A37_bc81__testmultiplegenomes.RAST.CDS.3240 | -
3-dehydroquinate synthase | 2-Dehydro-3-deoxy-D-arabino-heptonate 7-phosphate => 3-Dehydroquinate + phosphate | cytosol | 4.2.3.4 | Aliivibrio_sp._A37_bc81__testmultiplegenomes.RAST.CDS.1773 | -
3-dehydroquinate dehydratase, irreversible | 3-Dehydroquinate => 3-Dehydroshikimate + H2O | cytosol | 4.2.1.10 | Aliivibrio_sp._A37_bc81__testmultiplegenomes.RAST.CDS.1860 | -
shikimate dehydrogenase | 3-Dehydroshikimate + H+ + NADPH <=> NADP+ + Shikimate | cytosol | 1.1.1.25, 1.1.1.282 | Aliivibrio_sp._A37_bc81__testmultiplegenomes.RAST.CDS.2001 | -
shikimate kinase | ATP + Shikimate => ADP + H+ + Shikimate 5-phosphate | cytosol | 2.7.1.71 | Aliivibrio_sp._A37_bc81__testmultiplegenomes.RAST.CDS.1774 | -
3-phosphoshikimate 1-carboxyvinyltransferase | Phosphoenolpyruvate + Shikimate 5-phosphate <=> 5-O-(1-Carboxyvinyl)-3-phosphoshikimate + phosphate | cytosol | 2.5.1.19 | Aliivibrio_sp._A37_bc81__testmultiplegenomes.RAST.CDS.2624 or Aliivibrio_sp._A37_bc81__testmultiplegenomes.RAST.CDS.1259 | -
chorismate synthase | 5-O-(1-Carboxyvinyl)-3-phosphoshikimate => chorismate + phosphate | cytosol | 4.2.3.5 | Aliivibrio_sp._A37_bc81__testmultiplegenomes.RAST.CDS.1309 | -
chorismate mutase | chorismate => Prephenate | cytosol | 5.4.99.5 | (Aliivibrio_sp._A37_bc81__testmultiplegenomes.RAST.CDS.2631 or Aliivibrio_sp._A37_bc81__testmultiplegenomes.RAST.CDS.2624) or Aliivibrio_sp._A37_bc81__testmultiplegenomes.RAST.CDS.2631 | -
prephenate dehydratase | H+ + Prephenate => CO2 + H2O + keto-phenylpyruvate | cytosol | 4.2.1.51, 4.2.1.91 | (Aliivibrio_sp._A37_bc81__testmultiplegenomes.RAST.CDS.2624 or Aliivibrio_sp._A37_bc81__testmultiplegenomes.RAST.CDS.2631) or Aliivibrio_sp._A37_bc81__testmultiplegenomes.RAST.CDS.2631 | -
Phenylalanine Transaminase | 2-Oxoglutarate + L-phenylalanine <=> L-glutamate + keto-phenylpyruvate | cytosol | 2.6.1.1, 2.6.1.5, 2.6.1.57 | Aliivibrio_sp._A37_bc81__testmultiplegenomes.RAST.CDS.426 or (Aliivibrio_sp._A37_bc81__testmultiplegenomes.RAST.CDS.955 or Aliivibrio_sp._A37_bc81__testmultiplegenomes.RAST.CDS.3391) | -
2-oxopent-4-enoate hydratase | H2O + 2-Oxopent-4-enoate => 4-Hydroxy-2-oxopentanoate | cytosol | 4.2.1.80 | Aliivibrio_sp._A37_bc81__testmultiplegenomes.RAST.CDS.467 | -